Path2Models BMID000000142484: Reactions with no subsystem (part 3 of 3)
Organism: Chlamydia trachomatis D/SotonD5
364 reactions and 152 genes.

255. MNXR63885_i, EC 2.4.1.1
   phosphate + alpha-D-glucose ⇌ alpha-D-glucose 1-phosphate(2-) + alpha-D-glucose  (intracellular)
   Genes: MetaCyc_GJU4_262_MONOMER

256. MNXR61970_i, EC 2.4.1.18
   alpha-D-glucose ⇌ glycogen  (intracellular)
   Genes: MetaCyc_GJU4_924_MONOMER

257. MNXR37145_i, EC 2.4.1.1
   alpha-maltotetraose + alpha-D-glucose 1-phosphate(2-) ⇌ glycogen + phosphate  (intracellular)
   Genes: MetaCyc_GJU4_262_MONOMER

258. MNXR61973_i, EC 2.4.1.1
   limit dextrin + alpha-D-glucose 1-phosphate(2-) ⇌ glycogen + phosphate  (intracellular)
   Genes: MetaCyc_GJU4_262_MONOMER

259. MNXR22483_i, EC 2.4.1.25
   a long-linear glucan + alpha-D-glucose ⇌ a short glucan  (intracellular)
   Genes: MetaCyc_GJU4_91_MONOMER

260. MNXR62566_i, EC 2.4.1.25
   linear maltodextrin + alpha-D-glucose ⇌ linear maltodextrin + beta-maltose  (intracellular)
   Genes: MetaCyc_GJU4_91_MONOMER

261. 1,4-alpha-D-Glucan:orthophosphate alpha-D-glucosyltransferase (MNXR59286_i), EC 2.4.1.1
   linear maltodextrin + phosphate ⇌ linear maltodextrin + alpha-D-glucose 1-phosphate(2-)  (intracellular)
   Genes: MetaCyc_GJU4_262_MONOMER

262. MNXR37560_i, EC 2.4.1.1
   a linear malto-oligosaccharide + phosphate ⇌ a linear malto-oligosaccharide + alpha-D-glucose 1-phosphate(2-)  (intracellular)
   Genes: MetaCyc_GJU4_262_MONOMER

263. MNXR39737_i, EC 2.4.1.1
   alpha-maltotriose + alpha-D-glucose 1-phosphate(2-) ⇌ alpha-maltotetraose + phosphate  (intracellular)
   Genes: MetaCyc_GJU4_262_MONOMER

264. MNXR39730_i, EC 2.4.1.25
   beta-D-glucose + alpha-maltotetraose ⇌ alpha-maltotriose + beta-maltose  (intracellular)
   Genes: MetaCyc_GJU4_91_MONOMER

265. MNXR39733_i
   beta-D-glucose + alpha-maltoheptaose ⇌ alpha-maltohexaose + beta-maltose  (intracellular)
   Genes: MetaCyc_GJU4_91_MONOMER

266. MNXR39720_i, EC 3.2.1.20
   H2O + alpha-maltotriose ⇌ beta-maltose + alpha-D-glucose  (intracellular)

267. MNXR61972_i, EC 2.4.1.21
   ADP + alpha-D-glucose ⇌ ADP-D-glucose + alpha-D-glucose  (intracellular)
   Genes: MetaCyc_GJU4_848_MONOMER

268. MNXR62592_i, EC 2.4.1.25
   alpha-maltotriose + glucan ⇌ D-glucopyranose + glucan  (intracellular)
   Genes: MetaCyc_GJU4_91_MONOMER

269. MNXR63884_i, EC 3.2.1.33
   H2O + limit dextrin ⇌ alpha-maltotetraose + a debranched limit dextrin  (intracellular)
   Genes: MetaCyc_GJU4_45_MONOMER

270. MNXR37839_i, EC 2.4.1.1
   alpha-D-glucose 1-phosphate(2-) ⇌ a debranched limit dextrin + phosphate  (intracellular)
   Genes: MetaCyc_GJU4_262_MONOMER

271. MNXR19762_i, EC 3.2.1.33
   beta-D-glucose + a debranched limit dextrin ⇌ a limit dextrin with short branches + H2O  (intracellular)

272. MNXR63669_i, EC 2.4.1.25
   limit dextrin ⇌ a limit dextrin with short branches  (intracellular)
   Genes: MetaCyc_GJU4_91_MONOMER

273. MNXR37629_i, EC 2.4.1.1
   a long-linear glucan + phosphate ⇌ a long-linear glucan + alpha-D-glucose 1-phosphate(2-)  (intracellular)
   Genes: MetaCyc_GJU4_262_MONOMER

274. MNXR24255_i
   beta-D-ribose ⇌ aldehydo-D-ribose  (intracellular)

275. MNXR5507_i, EC 3.2.2.-
   H2O + cytidine ⇌ aldehydo-D-ribose + cytosine  (intracellular)

276. MNXR6175_i, EC 3.2.2.3
   H2O + uridine ⇌ uracil + aldehydo-D-ribose  (intracellular)

277. MNXR24137_i, EC 3.2.2.27
   uracil + an AP(apurinic or apyrimidinic) site created by glycosylic bond cleavage ⇌ a DNA with uracil  (intracellular)
   Genes: MetaCyc_GJU4_640_MONOMER

278. MNXR61623_i, EC 2.8.3.9
   acetoacetate + butanoyl-CoA ⇌ butyrate + acetoacetyl-CoA  (intracellular)

279. MNXR24016_i
   a ThiI sulfur-carrier protein + AMP + a thiocarboxy-adenylated-[ThiS-Protein] ⇌ a [ThiI sulfur-carrier protein]-S-sulfanylcysteine + a carboxy-adenylated-[ThiS sulfur-carrier protein]  (intracellular)

280. MNXR49832_i, EC 2.8.1.7
   L-cysteine zwitterion + a [ThiI sulfur-carrier protein]-L-cysteine ⇌ a [ThiI sulfur-carrier protein]-S-sulfanylcysteine + L-alanine zwitterion  (intracellular)
   Genes: MetaCyc_GJU4_272_MONOMER or MetaCyc_GJU4_727_MONOMER or MetaCyc_GJU4_762_MONOMER

281. MNXR24160_i, EC 2.8.1.7
   L-cysteine zwitterion + an L-cysteine desulfurase ⇌ L-alanine zwitterion + an [L-cysteine desulfurase]-S-sulfanyl-L-cysteine  (intracellular)
   Genes: MetaCyc_GJU4_272_MONOMER or MetaCyc_GJU4_727_MONOMER or MetaCyc_GJU4_762_MONOMER

282. MNXR49618_i
   an L-cysteine desulfurase + S-sulfanyl-[acceptor] ⇌ an [L-cysteine desulfurase]-S-sulfanyl-L-cysteine + a sulfur acceptor  (intracellular)
   Genes: MetaCyc_GJU4_272_MONOMER or MetaCyc_GJU4_727_MONOMER or MetaCyc_GJU4_762_MONOMER

283. MNXR22265_i
   AMP + an L-cysteine desulfurase + a thiocarboxy-adenylated-[ThiS-Protein] ⇌ an [L-cysteine desulfurase]-S-sulfanyl-L-cysteine + a carboxy-adenylated-[ThiS sulfur-carrier protein]  (intracellular)

284. MNXR62633_i, EC 2.8.1.7
   H(+) + L-cysteine zwitterion + a sulfur acceptor ⇌ L-alanine zwitterion + S-sulfanyl-[acceptor]  (intracellular)
   Genes: MetaCyc_GJU4_272_MONOMER or MetaCyc_GJU4_727_MONOMER or MetaCyc_GJU4_762_MONOMER

285. MNXR48354_i, EC 5.4.99.12
   a tRNA pseudouridine38-40 ⇌ a tRNA uridine38-40  (intracellular)
   Genes: MetaCyc_GJU4_98_MONOMER or MetaCyc_GJU4_110_MONOMER or MetaCyc_GJU4_491_MONOMER

286. MNXR24324_i, EC 3.1.13.1
   AMP + RNase II substrate with no poly-A tail ⇌ RNase II poly-A substrate mRNA  (intracellular)
   Genes: MetaCyc_GJU4_366_MONOMER or MetaCyc_GJU4_419_MONOMER

287. Formyl-L-methionyl peptide amidohydrolase (MNXR7342_i), EC 3.5.1.88
   H2O + formyl-L-methionyl peptide ⇌ H(+) + formate + methionyl peptide  (intracellular)
   Genes: MetaCyc_GJU4_373_MONOMER

288. GTP 7,8-8,9-dihydrolase (MNXR2834_i), EC 3.5.4.16
   H2O + GTP ⇌ H(+) + formate + 7,8-dihydroneopterin 3'-triphosphate(4-)  (intracellular)
   Genes: MetaCyc_GJU4_646_MONOMER

289. MNXR61809_i, EC 3.4.24.57
   H2O + a O-sialoglycoprotein ⇌ a peptide  (intracellular)
   Genes: MetaCyc_GJU4_206_MONOMER or MetaCyc_GJU4_363_MONOMER

290. MNXR61744_i, EC 3.4.11.18
   H2O + a protein with N-terminal methionine ⇌ L-methionine zwitterion + a peptide  (intracellular)
   Genes: MetaCyc_GJU4_907_MONOMER

291. MNXR61742_i, EC 3.4.11.15, 3.4.11.20, 3.4.11.21, 3.4.11.3, 3.4.11.6, 3.4.18.1, 3.4.21.-, 3.4.21.1, 3.4.21.10, 3.4.21.100, 3.4.21.102, 3.4.21.103, 3.4.21.106, 3.4.21.107, 3.4.21.108, 3.4.21.109, 3.4.21.112, 3.4.21.117, 3.4.21.118, 3.4.21.12, 3.4.21.19, 3.4.21.2, 3.4.21.20, 3.4.21.25, 3.4.21.26, 3.4.21.3, 3.4.21.34, 3.4.21.35, 3.4.21.36, 3.4.21.37, 3.4.21.39, 3.4.21.4, 3.4.21.48, 3.4.21.49, 3.4.21.50, 3.4.21.53, 3.4.21.57, 3.4.21.59, 3.4.21.61, 3.4.21.62, 3.4.21.63, 3.4.21.64, 3.4.21.65, 3.4.21.66, 3.4.21.67, 3.4.21.70, 3.4.21.71, 3.4.21.76, 3.4.21.78, 3.4.21.79, 3.4.21.80, 3.4.21.81, 3.4.21.82, 3.4.21.90, 3.4.21.91, 3.4.21.92, 3.4.21.93, 3.4.21.94, 3.4.21.96, 3.4.21.97, 3.4.21.99, 3.4.22.1, 3.4.22.10, 3.4.22.15, 3.4.22.16, 3.4.22.2, 3.4.22.25, 3.4.22.27, 3.4.22.3, 3.4.22.30, 3.4.22.31, 3.4.22.32, 3.4.22.33, 3.4.22.34, 3.4.22.35, 3.4.22.37, 3.4.22.38, 3.4.22.39, 3.4.22.41, 3.4.22.42, 3.4.22.43, 3.4.22.44, 3.4.22.46, 3.4.22.47, 3.4.22.48, 3.4.22.50, 3.4.22.51, 3.4.22.52, 3.4.22.6, 3.4.22.67, 3.4.22.7, 3.4.22.8, 3.4.23.1, 3.4.23.12, 3.4.23.16, 3.4.23.18, 3.4.23.19, 3.4.23.2, 3.4.23.20, 3.4.23.21, 3.4.23.22, 3.4.23.23, 3.4.23.24, 3.4.23.25, 3.4.23.26, 3.4.23.28, 3.4.23.29, 3.4.23.3, 3.4.23.30, 3.4.23.31, 3.4.23.32, 3.4.23.34, 3.4.23.40, 3.4.23.41, 3.4.23.42, 3.4.23.44, 3.4.23.47, 3.4.23.49, 3.4.23.5, 3.4.24.1, 3.4.24.11, 3.4.24.12, 3.4.24.15, 3.4.24.17, 3.4.24.18, 3.4.24.20, 3.4.24.21, 3.4.24.22, 3.4.24.23, 3.4.24.24, 3.4.24.25, 3.4.24.26, 3.4.24.27, 3.4.24.28, 3.4.24.29, 3.4.24.30, 3.4.24.31, 3.4.24.33, 3.4.24.34, 3.4.24.35, 3.4.24.36, 3.4.24.37, 3.4.24.38, 3.4.24.39, 3.4.24.40, 3.4.24.41, 3.4.24.42, 3.4.24.43, 3.4.24.44, 3.4.24.45, 3.4.24.46, 3.4.24.47, 3.4.24.48, 3.4.24.49, 3.4.24.50, 3.4.24.51, 3.4.24.52, 3.4.24.53, 3.4.24.54, 3.4.24.6, 3.4.24.60, 3.4.24.61, 3.4.24.62, 3.4.24.63, 3.4.24.65, 3.4.24.66, 3.4.24.67, 3.4.24.69, 3.4.24.72, 3.4.24.73, 3.4.24.74, 3.4.24.78, 3.4.24.81, 3.4.24.83, 3.4.24.85, 3.4.25.1, 5.3.4.1
   protein polypeptide chain ⇌ a peptide  (intracellular)
   Genes: MetaCyc_GJU4_76_MONOMER or MetaCyc_GJU4_300_MONOMER or MetaCyc_GJU4_746_MONOMER or MetaCyc_GJU4_857_MONOMER or MetaCyc_GJU4_876_MONOMER or MetaCyc_GJU4_364_MONOMER or MetaCyc_GJU4_829_MONOMER

292. MNXR61741_i, EC 3.4.11.-, 3.4.11.13, 3.4.11.22, 3.4.11.23
   H2O + protein polypeptide chain ⇌ an L-amino acid + a peptide  (intracellular)
   Genes: MetaCyc_GJU4_48_MONOMER

293. MNXR36926_i, EC 3.4.13.9
   L-proline + an L-amino acid ⇌ a dipeptide with proline at carboxy terminal + H2O  (intracellular)
   Genes: MetaCyc_GJU4_605_MONOMER

294. MNXR61739_i, EC 3.4.11.1, 3.4.11.14, 3.4.11.16, 3.4.11.9, 3.4.16.5, 3.4.17.1, 3.4.17.18, 3.4.17.19
   H2O + a peptide ⇌ an L-amino acid + a peptide  (intracellular)
   Genes: MetaCyc_GJU4_48_MONOMER

295. MNXR61786_i, EC 3.4.21.89
   H2O + a peptide with a leader sequence ⇌ a leader sequence + a peptide  (intracellular)
   Genes: MetaCyc_GJU4_21_MONOMER

296. MNXR61807_i, EC 3.4.24.-, 3.4.24.55, 3.4.24.76, 3.4.24.77
   H2O + protein polypeptide chain ⇌ a peptide  (intracellular)
   Genes: MetaCyc_GJU4_76_MONOMER or MetaCyc_GJU4_857_MONOMER

297. MNXR61783_i, EC 3.4.21.83, 3.4.24.16, 3.4.24.70
   oligopeptide ⇌ a peptide  (intracellular)
   Genes: MetaCyc_GJU4_76_MONOMER or MetaCyc_GJU4_857_MONOMER

298. MNXR61806_i, EC 3.4.24.32, 3.5.1.28
   H2O + peptidoglycan ⇌ N-acetylmuramate + a peptide  (intracellular)
   Genes: MetaCyc_GJU4_282_MONOMER

299. MNXR24228_i, EC 3.5.1.28
   GlcNAc-1,6-anhMurNAc-L-Ala-γ-D-Glu-DAP-D-Ala + H2O ⇌ N-acetyl-β-D-glucosamine(anhydrous)-N-acetylmuramate + L-alanyl-gamma-D-glutamyl-meso-diaminopimelate-D-alanine  (intracellular)
   Genes: MetaCyc_GJU4_282_MONOMER

300. MNXR24194_i, EC 5.99.1.-
   a DNA segment ⇌ a DNA segment in reverse orientation  (intracellular)
   Genes: MetaCyc_GJU4_685_MONOMER or MetaCyc_GJU4_922_MONOMER

301. MNXR21182_i
   4 H2O + 2 a peptidoglycan dimer (mycobacteria) ⇌ H(+) + a peptidoglycan with D,D cross-links (mycobacteria) + 4 D-alanine zwitterion + ω, mono-trans,octa-cis-decaprenyl diphosphate  (intracellular)

302. MNXR21372_i, EC 2.4.1.-
   H(+) + ω, mono-trans,octa-cis-decaprenyl diphosphate + a peptidoglycan dimer (mycobacteria) ⇌ 2 N-acetylglucosamine--N-acetylmuramyl-(pentapeptide) pyrophosphoryl-decaprenol  (intracellular)

303. MNXR62270_i, EC 2.4.1.227
   H(+) + N-acetylglucosamine--N-acetylmuramyl-(pentapeptide) pyrophosphoryl-decaprenol + UDP ⇌ N-acetylmuramoyl-pentapeptide-diphospho-decaprenol + UDP-N-acetyl-alpha-D-glucosamine(2-)  (intracellular)
   Genes: MetaCyc_GJU4_810_MONOMER

304. MNXR62269_i, EC 2.7.8.-
   UDP-N-acetylmuramoyl-L-alanyl-D-glutamyl-6-carboxy-L-lysyl-D-alanyl-D-alanine + trans,octacis-decaprenyl phosphate ⇌ N-acetylmuramoyl-pentapeptide-diphospho-decaprenol + UMP(2-)  (intracellular)
   Genes: MetaCyc_GJU4_806_MONOMER

305. RXN-14025
   UMP(2-) + H2O ⇌ uridine + phosphate  (intracellular)
   Genes: MetaCyc_GJU4_229_MONOMER

306. MNXR37391_i, EC 2.7.8.13
   ditrans,octacis-undecaprenyl phosphate + UDP-N-acetylmuramoyl-L-alanyl-γ-D-glutamyl-L-lysyl-D-alanine ⇌ N-acetylmuramoyl-L-alanyl-γ-D-glutamyl-L-lysyl- D-alanyl-diphosphoundecaprenol + UMP(2-)  (intracellular)
   Genes: MetaCyc_GJU4_806_MONOMER

307. MNXR36198_i, EC 2.7.8.13
   UDP-N-acetylmuramoyl-L-alanyl-gamma-D-glutamyl-L-lysyl-D-alanyl-D-alanine(3-) + ditrans,octacis-undecaprenyl phosphate ⇌ undecaprenyldiphosphonato-N-acetylmuramoyl-L-alanyl-D-gamma-glutamyl-L-lysyl-D-alanyl-D-alanine + UMP(2-)  (intracellular)
   Genes: MetaCyc_GJU4_806_MONOMER

308. MNXR14429_i, EC 3.1.3.2, 3.6.1.29, 3.6.1.5
   H(+) + 2 H(+) + UMP(2-) + 2 phosphate ⇌ UTP (3-) + 2 H2O  (intracellular)

309. MNXR21181_i
   4 H2O + 2 a peptidoglycan dimer (mycobacteria) ⇌ H(+) + a peptidoglycan with L,D cross-links (mycobacteria) + 4 D-alanine zwitterion + ω, mono-trans,octa-cis-decaprenyl diphosphate  (intracellular)

310. UDP-N-acetylmuramoyl-L-alanyl-D-glutamyl-6-carboxy-L-lysyl-D-alanyl-D-alanine carboxypeptidase (MNXR60968_i), EC 3.4.17.8
   D-alanine zwitterion + UDP-N-acetylmuramoyl-L-alanyl-D-glutamyl-meso-2,6-diaminoheptanedioate-D-alanine(4-) ⇌ UDP-N-acetylmuramoyl-L-alanyl-D-glutamyl-6-carboxy-L-lysyl-D-alanyl-D-alanine + H2O  (intracellular)
   Genes: MetaCyc_GJU4_582_MONOMER

311. MNXR62278_i, EC 3.4.16.4
   H(+) + a peptidoglycan with D,D cross-link (S. aureus) + 4 D-alanine zwitterion + Undecaprenyl diphosphate ⇌ 2 a peptidoglycan dimer (S. aureus) + 3 H2O  (intracellular)
   Genes: MetaCyc_GJU4_582_MONOMER

312. MNXR62348_i, EC 3.4.16.4
   a peptidoglycan dimer (meso-diaminopimelate containing) + 2 H2O ⇌ a peptidoglycan with D,D cross-links (meso-diaminopimelate containing) + 2 D-alanine zwitterion + Undecaprenyl diphosphate  (intracellular)
   Genes: MetaCyc_GJU4_582_MONOMER

313. MNXR62358_i, EC 3.4.16.4
   H(+) + a peptidoglycan with D,D cross-link (E. faecium) + 4 D-alanine zwitterion + Undecaprenyl diphosphate ⇌ 2 a peptidoglycan dimer (E. faeciums) + 3 H2O  (intracellular)
   Genes: MetaCyc_GJU4_582_MONOMER

314. MNXR19851_i, EC 3.4.16.4
   D-alanine zwitterion + a N-acetylglucosamine--N-acetylmuramyl-(tetrapeptide) pyrophosphoryl-undecaprenol ⇌ a lipid II + H2O  (intracellular)
   Genes: MetaCyc_GJU4_582_MONOMER

315. MNXR35070_i, EC 3.4.17.14
   D-alanine zwitterion + UDP-N-acetylmuramoyl-L-alanyl-γ-D-glutamyl-L-lysyl-D-alanine ⇌ UDP-N-acetylmuramoyl-L-alanyl-gamma-D-glutamyl-L-lysyl-D-alanyl-D-alanine(3-) + H2O  (intracellular)
   Genes: MetaCyc_GJU4_582_MONOMER

316. MNXR26369_i, EC 6.3.2.10
   H(+) + UDP-N-acetylmuramoyl-L-alanyl-gamma-D-glutamyl-L-lysyl-D-alanyl-D-alanine(3-) + ADP + phosphate ⇌ ATP + D-alanyl-D-alanine + UDP-N-acetylmuramoyl-L-alanyl-D-gamma-glutamyl-L-lysine(3-)  (intracellular)
   Genes: MetaCyc_GJU4_805_MONOMER

317. MNXR61525_i, EC 2.4.1.129
   undecaprenyldiphosphonato-N-acetyl-(N-acetylglucosaminyl)muramoyl-L-alanyl-gamma-D-glutamyl-L-lysyl-D-alanyl-D-alanine + peptidoglycan ⇌ peptidoglycan + Undecaprenyl diphosphate  (intracellular)

318. MNXR61699_i, EC 3.2.1.17
   H2O + peptidoglycan ⇌ N-acetyl-D-glucosamine + a peptidoglycan with cleaved N-acetyl-glucosamine  (intracellular)
   Genes: MetaCyc_GJU4_808_MONOMER

319. MNXR63920_i, EC 2.4.1.129
   H(+) + a peptidoglycan dimer (meso-diaminopimelate containing) + Undecaprenyl diphosphate ⇌ 2 N-acetylmuramoyl-L-alanyl-D-glutamyl-meso-2,6-diaminopimelyl-D-alanyl-D-alanine-diphosphoundecaprenyl-N-acetylglucosamine  (intracellular)
   Genes: MetaCyc_GJU4_284_MONOMER

320. RXN-14026
   CMP + H2O ⇌ cytidine + phosphate  (intracellular)
   Genes: MetaCyc_GJU4_229_MONOMER

321. MNXR19655_i, EC 3.1.22.4
   DNA combined with exogenous DNA to form a recombinational junction ⇌ resolution of recombinational junction formation of two intact strands  (intracellular)
   Genes: MetaCyc_GJU4_193_MONOMER

322. MNXR61689_i, EC 3.2.1.14
   H2O + chitin ⇌ chitodextrin  (intracellular)
   Genes: MetaCyc_GJU4_131_MONOMER

323. MNXR62644_i, EC 3.2.1.14
   H2O + chitodextrin ⇌ beta-D-GlcpNAc-(1->4)-beta-D-GlcpNAc-(1->4)-beta-D-GlcpNAc  (intracellular)
   Genes: MetaCyc_GJU4_131_MONOMER

324. MNXR62643_i, EC 3.2.1.14
   H2O + chitodextrin ⇌ N,N'-diacetylchitobiose  (intracellular)
   Genes: MetaCyc_GJU4_131_MONOMER

325. MNXR37580_i, EC 3.2.1.-
   H2O + chitin ⇌ N,N'-diacetylchitobiose  (intracellular)
   Genes: MetaCyc_GJU4_131_MONOMER

326. MNXR62606_i, EC 3.1.1.29
   H2O + Asn-tRNA(Asn) ⇌ 2 H(+) + L-asparagine zwitterion + tRNA(Asn)  (intracellular)
   Genes: MetaCyc_GJU4_851_MONOMER

327. MNXR61873_i, EC 3.1.1.29
   H2O + N-substituted aminoacyl-tRNA ⇌ an N-substituted amino acid + polynucleotide  (intracellular)
   Genes: MetaCyc_GJU4_851_MONOMER

328. MNXR63873_i, EC 2.7.7.-
   single-stranded DNA ⇌ a short RNA Segment  (intracellular)
   Genes: MetaCyc_GJU4_843_MONOMER

329. MNXR20038_i, EC 5.3.4.1
   a protein with correct disulfide bonds ⇌ a protein with incorrect disulfide bonds  (intracellular)
   Genes: MetaCyc_GJU4_829_MONOMER

330. Adenosine 3',5'-bisphosphate 3'-phosphohydrolase (MNXR965_i), EC 3.1.3.7
   H2O + adenosine 3',5'-bisphosphate ⇌ AMP + phosphate  (intracellular)
   Genes: MetaCyc_GJU4_823_MONOMER

331. MNXR2316_i, EC 6.3.3.2
   (6R)-5,10-methenyltetrahydrofolate + ADP + phosphate ⇌ (6S)-5-formyltetrahydrofolate(2-) + ATP  (intracellular)

332. MNXR20037_i, EC 5.3.3.14
   a cis-Δ3-decenoyl-[acp] ⇌ a trans-Δ2-decenoyl-[acp]  (intracellular)

333. MNXR9199_i, EC 5.4.99.22
   a pseudouridine2605 in 23S rRNA ⇌ a 23S rRNA uridine2605  (intracellular)
   Genes: MetaCyc_GJU4_695_MONOMER or MetaCyc_GJU4_764_MONOMER

334. MNXR9881_i, EC 3.6.1.5
   2 H2O + CTP(3-) ⇌ H(+) + 2 H(+) + CMP + 2 phosphate  (intracellular)

335. MNXR63871_i
   ADP + single-stranded DNA + phosphate ⇌ a supercoiled duplex DNA + ATP  (intracellular)
   Genes: MetaCyc_GJU4_528_MONOMER or MetaCyc_GJU4_586_MONOMER or MetaCyc_GJU4_749_MONOMER

336. MNXR20028_i, EC 4.2.99.18
   a 3'-terminal unsaturated sugar + a 5'-phosphopolynucleotide ⇌ a DNA containing abasic site  (intracellular)
   Genes: MetaCyc_GJU4_737_MONOMER

337. MNXR61838_i, EC 5.99.1.3
   ATP + double-stranded DNA ⇌ a negatively supercoiled DNA + ADP + phosphate  (intracellular)
   Genes: MetaCyc_GJU4_198_MONOMER or MetaCyc_GJU4_199_MONOMER or MetaCyc_GJU4_697_MONOMER or MetaCyc_GJU4_698_MONOMER

338. MNXR20040_i, EC 5.99.1.2
   a negatively supercoiled DNA ⇌ a relaxed DNA  (intracellular)
   Genes: MetaCyc_GJU4_678_MONOMER

339. MNXR9193_i, EC 5.4.99.28
   a tRNA pseudouridine32 ⇌ a tRNA uridine32  (intracellular)
   Genes: MetaCyc_GJU4_695_MONOMER

340. MNXR9197_i, EC 5.4.99.20
   a 23S rRNA pseudouridine2457 ⇌ a 23S rRNA uridine2457  (intracellular)
   Genes: MetaCyc_GJU4_695_MONOMER

341. MNXR21745_i, EC 5.4.99.24
   a 23S rRNA pseudouridine955/2504/2580 ⇌ a 23S rRNA uridine955/2504/2580  (intracellular)
   Genes: MetaCyc_GJU4_695_MONOMER

342. MNXR9198_i, EC 5.4.99.21
   a 23S rRNA pseudouridine2604 ⇌ a uridine2604 in 23S rRNA  (intracellular)
   Genes: MetaCyc_GJU4_695_MONOMER

343. MNXR21744_i, EC 5.4.99.23
   a 23S rRNA pseudouridine1911/1915/1917 ⇌ a 23S rRNA uridine1911/1915/1917  (intracellular)
   Genes: MetaCyc_GJU4_695_MONOMER

344. MNXR63859_i, EC 3.1.11.5
   double-stranded DNA ⇌ a 5'-phosphooligonucleotide  (intracellular)
   Genes: MetaCyc_GJU4_34_MONOMER or MetaCyc_GJU4_674_MONOMER or MetaCyc_GJU4_675_MONOMER or MetaCyc_GJU4_687_MONOMER

345. MNXR19648_i, EC 3.1.21.2
   an AP(apurinic or apyrimidinic) site created by glycosylic bond cleavage ⇌ AP site removed from DNA  (intracellular)
   Genes: MetaCyc_GJU4_658_MONOMER

346. MNXR62226_i, EC 4.1.2.25
   glycolaldehyde + 2-amino-6-(hydroxymethyl)-7,8-dihydropteridin-4-ol ⇌ 7,8-dihydromonapterin  (intracellular)
   Genes: MetaCyc_GJU4_647_MONOMER

347. MNXR20621_i, EC 1.11.1.7
   2 H2O + 2 a phenoxyl radical of a phenolic donor ⇌ a phenolic donor + hydrogen peroxide  (intracellular)
   Genes: MetaCyc_GJU4_634_MONOMER

348. MNXR49336_i, EC 5.2.1.8
   peptidylproline (ω = 180) ⇌ peptidylproline (ω = 0)  (intracellular)
   Genes: MetaCyc_GJU4_572_MONOMER

349. MNXR62026_i, EC 2.1.2.9
   (6S)-5,6,7,8-tetrahydrofolate + N-formylmethionyl-tRNA(fMet) ⇌ 10-formyltetrahydrofolate(2-) + L-methionyl-tRNA(fMet)  (intracellular)
   Genes: MetaCyc_GJU4_561_MONOMER

350. MNXR63856_i
   sn-glycerol 1-phosphate(2-) + a diacylglycerol prolipoprotein ⇌ a prolipoprotein + sn-glycerol 3-phosphate(2-)  (intracellular)
   Genes: MetaCyc_GJU4_266_MONOMER

351. RXN-13805
   hexadecanedioyl-CoA: C37H60N7O19P3S + sn-glycerol 3-phosphate(2-) ⇌ CoA + 1-C16:0-DCA-2-LPA: C19H35O9P  (intracellular)
   Genes: MetaCyc_GJU4_858_MONOMER

352. 2'-Deoxyribonucleoside diphosphate:oxidized-thioredoxin 2'-oxidoreductase (MNXR7457_i), EC 1.17.4.1
   thioredoxin + ribonucleoside diphosphate ⇌ thioredoxin disulfide + H2O + 2'-deoxyribonucleoside diphosphate  (intracellular)
   Genes: MetaCyc_GJU4_880_MONOMER or MetaCyc_GJU4_881_MONOMER

353. MNXR64198_i
   thioredoxin ⇌ thioredoxin disulfide + 2 e(-)  (intracellular)

354. MNXR63926_i, EC 1.11.1.15
   thioredoxin + alkyl hydroperoxide ⇌ thioredoxin disulfide + H2O + a primary alcohol  (intracellular)
   Genes: MetaCyc_GJU4_634_MONOMER

355. MNXR61450_i, EC 1.11.1.15
   [protein]-disulfide + H2O + a primary alcohol ⇌ alkyl hydroperoxide + 2 peptidyl-cysteine  (intracellular)
   Genes: MetaCyc_GJU4_634_MONOMER

356. MNXR5040_i, EC 1.11.1.16
   thioredoxin + hydrogen peroxide ⇌ thioredoxin disulfide + 2 H2O  (intracellular)
   Genes: MetaCyc_GJU4_634_MONOMER

357. MNXR20822_i, EC 2.3.1.-
   a (R)-3-hydroxycerotoyl-[acp] ⇌ a trans-hexacos-2-enoyl-[acp] + H2O  (intracellular)

358. MNXR24544_i, EC 2.3.1.-
   a (R)-3-hydroxylignoceroyl-[acp] ⇌ a trans-tetracos-2-enoyl-[acp] + H2O  (intracellular)

359. MNXR24494_i, EC 2.3.1.-
   a (R)-3-hydroxyarachidoyl-[acp] ⇌ a trans-eicos-2-enoyl-[acp] + H2O  (intracellular)

360. BIOMASS_REACTION
   glycine + L-tyrosine zwitterion + L-aspartate(1-) + L-lysinium(1+) + L-threonine zwitterion + L-isoleucine zwitterion + L-leucine zwitterion + L-valine zwitterion + L-argininium(1+) + L-asparagine zwitterion + glutamate(1-) + L-glutamine zwitterion + L-proline + L-histidine zwitterion + L-alanine zwitterion + L-serine + L-cysteine zwitterion + L-methionine zwitterion + L-phenylalanine + L-tryptophan zwitterion + AMP + GMP(3-) + CMP + UMP(2-) + dAMP + dGMP(2-) + dCMP(2-) + dTMP + glycogen + ATP → ADP + phosphate + biomass  (biomass)

361. MNXR19827_i, EC 3.4.11.-, 3.4.11.2, 3.4.21.-
   polypeptide ⇌ 2 polypeptide  (intracellular)
   Genes: MetaCyc_GJU4_876_MONOMER

362. MNXR63367_i, EC 2.4.1.11
   a glucosylated glycogenin + UDP ⇌ a glucosylated glycogenin + UDP-D-glucose(2-)  (intracellular)
   Genes: MetaCyc_GJU4_848_MONOMER

363. Phosphoprotein phosphohydrolase (MNXR59120_i), EC 3.1.3.16
   H2O + a phosphoprotein ⇌ protein polypeptide chain + phosphate  (intracellular)
   Genes: MetaCyc_GJU4_273_MONOMER

364. ATP:protein phosphotransferase (MNXR59119_i), EC 2.7.1.13, 2.7.11.1, 2.7.11.10, 2.7.11.11, 2.7.11.12, 2.7.11.13, 2.7.11.17, 2.7.11.21, 2.7.11.22, 2.7.11.24, 2.7.11.25, 2.7.11.30, 2.7.11.8, 2.7.11.9, 2.7.12.1, 2.7.12.2
   ATP + protein polypeptide chain ⇌ a phosphoprotein + ADP  (intracellular)
   Genes: MetaCyc_GJU4_150_MONOMER or MetaCyc_GJU4_315_MONOMER or MetaCyc_GJU4_710_MONOMER